One subsystem of Lactobacillus taiwanensis strain 609q (Tjmoutinho/Lactobacillus), a genome-scale metabolic model of Lactobacillus taiwanensis: 8 reactions and 7 genes.
The model file names no subsystems; reactions are grouped by the subsystem or pathway that their identifiers have in BiGG, VMH, KEGG or MetaCyc, so a group may be only a fragment of its pathway.

1. Nicotinamide amidohydrolase, EC 3.5.1.19, 3.5.1.4
   H2O + Nicotinamide -> NH3 + Niacin  (cytosol)
   Genes: 508451_._5_._peg_._1165

2. Nicotinate D-ribonucleotide:diphosphate phosphoribosyltransferase, EC 2.4.2.11
   PPi + Nicotinate ribonucleotide <-> PRPP + Niacin  (cytosol)
   Genes: 508451_._5_._peg_._2274

3. Nicotinate-nucleotide:pyrophosphate phosphoribosyltransferase (carboxylating), EC 2.4.2.19
   H+ + PRPP + Quinolinate -> CO2 + PPi + Nicotinate ribonucleotide  (cytosol)
   Genes: 508451_._5_._peg_._1392

4. ATP:nicotinamide-nucleotide adenylyltransferase, EC 2.7.7.1, 2.7.7.18
   ATP + Nicotinate ribonucleotide <-> PPi + Deamido-NAD  (cytosol)
   Genes: 508451_._5_._peg_._456 or 508451_._5_._peg_._456

5. deamido-NAD+:ammonia ligase (AMP-forming), EC 6.3.1.5, 6.3.5.1
   ATP + NH3 + Deamido-NAD -> NAD + PPi + AMP + 2 H+  (cytosol)
   Genes: 508451_._5_._peg_._2273

6. ATP:N-ribosylnicotinamide 5'-phosphotransferase, EC 2.7.1.22
   ATP + N-Ribosylnicotinamide <-> ADP + H+ + Nicotinamide ribonucleotide  (cytosol)
   Genes: 508451_._5_._peg_._1615

7. ATP:nicotinamide-nucleotide adenylyltransferase, EC 2.7.7.1, 2.7.7.18
   ATP + Nicotinamide ribonucleotide <-> NAD + PPi  (cytosol)
   Genes: 508451_._5_._peg_._456

8. ATP:NAD+ 2'-phosphotransferase, EC 2.7.1.23
   ATP + NAD <-> NADP + ADP + H+  (cytosol)
   Genes: 508451_._5_._peg_._405

Subsystem: Nicotinate and nicotinamide metabolism